sucrose degradation IV (sucrose phosphorylase) in Lactiplantibacillus plantarum WCFS1
Subsystem of LPL_RA7 (Devlin-Moyer/macaw), a genome-scale metabolic model of Lactiplantibacillus plantarum WCFS1. It holds 3 reactions and 4 genes.

1. alpha-phosphoglucomutase, EC 5.4.2.2
   alpha-D-glucopyranose 1-phosphate <=> D-glucose-6-phosphate  (system)
   Genes: lp_0764

2. phosphoglucose isomerase;glucose-6-phosphate isomerase;Glucose-6-phosphate isomerase;glucose 6-phosphate isomerase;phosphohexose isomerase, EC 5.3.1.9
   D-glucose-6-phosphate <=> beta-D-fructofuranose 6-phosphate  (system)
   Genes: lp_2502

3. manno(fructo)kinase;fructokinase;ATP:D-fructose 6-phosphotransferase, EC 2.7.1.4
   ATP + beta-D-fructofuranose => ADP + beta-D-fructofuranose 6-phosphate + H+  (system)
   Genes: lp_0184 or lp_3637

Genes: lp_0764, lp_2502, lp_0184, lp_3637